Glycolysis / Gluconeogenesis in Homo sapiens
Subsystem of Model Exported from COBRA Toolbox (qLSLab/integrate), a genome-scale metabolic model of Homo sapiens. It holds 19 reactions and 43 genes.
The model file names no subsystems; reactions are grouped by the subsystem or pathway that their identifiers have in BiGG, VMH, KEGG or MetaCyc, so a group may be only a fragment of its pathway.

reaction | equation | compartment | EC | gene rule | PMID
PDH | pyruvatem + CoAm + NADm => acetylCoAm + NADHm + CO2m | mitochondrion | 1.2.1, 1.2.1.51, 1.2.4.1 | DLD and PDHX and DLAT and PDHB and (PDHA1 or PDHA2) | -
PEPCK | OAAc + GTPc => PEPc + CO2c + GDPc | cytoplasm | 4.1.1.32 | PCK1 | - Closed in the default model.
PK | PEPc + ADPc + Hc => pyruvatec + ATPc | cytoplasm | 2.7.1.40 | PKM or PKLR | -
GCK1 | glucosec + ATPc => glucose6phosphatec + ADPc + Hc | cytoplasm | 2.7.1.1, 2.7.1.2 | GCK or HKDC1 or HK1 or HK2 or HK3 | -
Phosphoglycerate kinase | 1_3bisphosphoDglyceratec + ADPc => 3phosphoDglyceratec + ATPc | cytoplasm | 2.7.2.3 | PGK1 or PGK2 | -
PGM_1 | 3phosphoDglyceratec => 2phosphoDglyceratec | cytoplasm | 5.4.2.1, 5.4.2.11, 5.4.2.12 | PGAM2 or PGAM1 or BPGM | -
Enolase | 2phosphoDglyceratec => PEPc + H2Oc | cytoplasm | 4.2.1.11 | ENO1 or ENO3 or ENO2 | -
Glucose-6-phosphate phosphatase | glucose6phosphatec + H2Oc => glucosec + Pic | cytoplasm | 3.1.3.58, 3.1.3.9 | G6PC1 or G6PC3 or G6PC2 | -
GAPDH | GAPc + NADc + Pic => 1_3bisphosphoDglyceratec + NADHc + Hc | cytoplasm | 1.2.1.12, 1.2.1.59 | GAPDHS or GAPDH | -
13BPGM | 1_3bisphosphoDglyceratec => 2_3bisphosphoDglyceratec + Hc | cytoplasm | 5.4.2.4 | PGAM2 or PGAM1 or BPGM | -
23BPGM | 2_3bisphosphoDglyceratec + H2Oc => 3phosphoDglyceratec + Pic | cytoplasm | - | PGAM2 or PGAM1 or BPGM | -
LDH | pyruvatec + NADHc + Hc => lactatec + NADc | cytoplasm | 1.1.1.27 | LDHB or LDHA or UEVLD or LDHC or LDHAL6A or LDHAL6B | -
Fructose-bisphosphatase | fructose1_6bisphosphatec + H2Oc => fructose6phosphatec + Pic | cytoplasm | 3.1.3.11 | FBP2 or FBP1 | -
PFK1 | fructose6phosphatec + ATPc => fructose1_6bisphosphatec + ADPc + Hc | cytoplasm | 2.7.1.11 | PFKP or PFKL or PFKM | -
FBPALDO | fructose1_6bisphosphatec => GAPc + DHAPc | cytoplasm | 4.1.2.13 | ALDOC or ALDOB or ALDOA | -
Triose-phosphate isomerase | DHAPc => GAPc | cytoplasm | 5.3.1.1 | TPI1 | -
Enolase | PEPc + H2Oc => 2phosphoDglyceratec | cytoplasm | 4.2.1.11 | ENO1 or ENO3 or ENO2 | -
PGM_1 | 2phosphoDglyceratec => 3phosphoDglyceratec | cytoplasm | 5.4.2.1, 5.4.2.11, 5.4.2.12 | PGAM2 or PGAM1 or BPGM | -
GPI | glucose6phosphatec => fructose6phosphatec | cytoplasm | 5.3.1.9 | GPI | -